165186.0 (lanl/friendlyNets): Lysine degradation
Organism: uncultured Ruminococcus sp.
3 reactions and 3 genes.
The model file names no subsystems; reactions are grouped by the subsystem or pathway that their identifiers have in BiGG, VMH, KEGG or MetaCyc, so a group may be only a fragment of its pathway.

1. L-lysine carboxy-lyase (cadaverine-forming) (rxn00322_c0), EC 4.1.1.18
   L-Lysine + H+ → Cadaverine + CO2  (cytosol)
   Genes: SCJ55883.1

2. Butanoyl-CoA:acetoacetate CoA-transferase (rxn00994_c0), EC 2.8.3.9
   Acetoacetate + Butyryl-CoA ⇌ Butyrate + Acetoacetyl-CoA  (cytosol)
   Genes: SCJ08284.1 or SCJ08311.1

3. 6-Amino-2-oxohexanoate cyclation (rxn02916_c0)
   2-Oxo-6-aminocaproate → delta1-Piperideine-2-carboxylate + H2O + H+  (cytosol)

Genes: SCJ55883.1, SCJ08284.1, SCJ08311.1